Lactobacillus salivarius strain KLA006 (Tjmoutinho/Lactobacillus): Pentose and glucuronate interconversions
Organism: Ligilactobacillus salivarius
7 reactions and 10 genes.
The model file names no subsystems; reactions are grouped by the subsystem or pathway that their identifiers have in BiGG, VMH, KEGG or MetaCyc, so a group may be only a fragment of its pathway.

1. D-xylose aldose-ketose-isomerase (rxn01044_c), EC 5.3.1.5
   Xylose <-> D-Lyxulose  (cytosol)
   Genes: 1624__SBML_DOTWSBML_DOT__peg_._924

2. UTP:alpha-D-glucose-1-phosphate uridylyltransferase (rxn00213_c), EC 2.7.7.9
   UTP + Glucose-1-phosphate <-> PPi + UDP-glucose  (cytosol)
   Genes: 1624__SBML_DOTWSBML_DOT__peg_._2042

3. ATP:L-xylulose 1-phosphotransferase (rxn01390_c), EC 2.7.1.5
   ATP + L-Lyxulose <-> ADP + H+ + L-Xylulose 1-phosphate  (cytosol)
   Genes: 1624__SBML_DOTWSBML_DOT__peg_._2264

4. L-xylulose 1-phosphate glycolaldehyde-lyase (glycerone-phosphate-forming) (rxn01308_c), EC 4.1.2.19
   L-Xylulose 1-phosphate <-> Glycerone-phosphate + Glycolaldehyde  (cytosol)
   Genes: 1624__SBML_DOTWSBML_DOT__peg_._1278 or 1624__SBML_DOTWSBML_DOT__peg_._1555

5. L-ribulose-5-phosphate 3-epimerase (rxn02321_c), EC 5.-.-.-, 5.1.3.1, 5.1.3.22
   L-ribulose-5-phosphate <-> L-Xylulose 5-phosphate  (cytosol)
   Genes: 1624__SBML_DOTWSBML_DOT__peg_._1820 or 1624__SBML_DOTWSBML_DOT__peg_._622

6. L-Arabitol:NADP+ 1-oxidoreductase (rxn01291_c), EC 1.1.1.21
   NADP + L-Lyxitol <-> NADPH + H+ + L-Arabinose  (cytosol)
   Genes: 1624__SBML_DOTWSBML_DOT__peg_._2293 or 1624__SBML_DOTWSBML_DOT__peg_._309

7. L-Arabinose aldose-ketose-isomerase (rxn01292_c), EC 5.3.1.4
   L-Arabinose <-> L-Ribulose  (cytosol)
   Genes: 1624__SBML_DOTWSBML_DOT__peg_._1529